AGORA2 Escherichia coli KTE179, a genome-scale metabolic model of Escherichia coli KTE179: subsystems with one or two reactions

Toluene degradation
- (Hydroxymethylphenyl)succinyl-CoA + NAD+ <-> Benzoylsuccinyl-CoA + H+ + NADH in the cytosol. (3S)-3-Hydroxyacyl-CoA:NAD+ oxidoreductase, encoded by WKW_RS03955 or WKW_RS12190.
- 4-Methylmuconolactone <-> 3-Methylmuconolactone in the cytosol. 4-Carboxymethyl-4-methylbut-2-en-1,4-olide methylmutase, encoded by WP_001298348.1.

Carbon fixation pathways in prokaryotes
- 3-hydroxypropanoyl-CoA(4-) <-> H2O + acryloyl-CoA(4-) in the cytosol. 3-Hydroxypropionyl-CoA hydro-lyase, encoded by (WKW_RS03955 or WP_001059070.1 or WKW_RS12190) or (WKW_RS15045 or WP_001069461.1).

Glycine, serine and threonine metabolism
- 2-Aminobut-2-enoate + H2O <-> 2-Oxobutanoate + Ammonium in the cytosol. 2-Aminobut-2-enoate aminohydrolase (spontaneous), encoded by WKW_RS14720.

Ether lipid metabolism
- Acyl coenzyme A + 1-Alkenylglycerophosphocholine <-> Choline plasmalogen + CoA + H+ in the cytosol. Acyl-CoA:1-O-alk-1-enyl-glycero-3-phosphocholine 2-O-acyltransferase, encoded by WP_001213847.1.

Atrazine degradation
- Biuret + H2O <-> Allophanate + Ammonium in the cytosol. biuret amidohydrolase, encoded by WP_000114984.1 or WKW_RS06915.
- Biuret + H2O + H+ <-> CO2 + Ammonium + Urea in the cytosol. Biuret amidohydrolase, encoded by WKW_RS06915 or WP_000114984.1.

Transport, extracellular
- Benzamide [extracellular space] <-> Benzamide [periplasm]. Benzamide diffusion extracellular to periplasm, no gene assigned.

C5-branched dibasic acid metabolism
- (3S)-Citryl-CoA <-> Acetyl-CoA + H+ + Oxaloacetate in the cytosol. (3S)-citryl-CoA oxaloacetate-lyase (acetyl-CoA-forming), encoded by WKW_RS18430 or WP_000478684.1.

Oxidative phosphorylation
- 2 Ferrocytochrome C + Hydrogen peroxide + 2 H+ -> 2 Ferricytochrome c + 2 H2O in the cytosol. Cytochrome c peroxidase (EC 1.11.1.5), encoded by WP_000784839.1.
- H2O + Diphosphate -> H+ + 2 phosphate in the cytosol. Inorganic Diphosphatase (EC 3.6.1.1), encoded by WP_000055072.1 or WKW_RS01890.

Biosynthesis of siderophore group nonribosomal peptides
- H2O + Isochorismate -> 2,3-Dihydro-2,3-dihydroxybenzoate + Pyruvate in the cytosol. isochorismatase (EC 3.3.2.1), encoded by WKW_RS20940 or WKW_RS04065.
- 2,3-Dihydro-2,3-dihydroxybenzoate + NAD+ <-> 2,3-Dihydroxybenzoate + H+ + NADH in the cytosol. 2,3-dihydro-2,3-dihydroxybenzoate dehydrogenase (EC 1.3.1.28), encoded by WKW_RS20935.

Nicotine degradation
- 2,3-Dimethylmalate <-> Propionate + Pyruvate in the cytosol. 2,3-Dimethylmalate pyruvate-lyase, encoded by WP_000639996.1.

Diterpenoid biosynthesis
- 2-Oxoglutarate + Gibberellin A9 + O2 <-> CO2 + Gibberellin A4 + Succinate in the cytosol. (Gibberellin-9),2-oxoglutarate:oxygen oxidoreductase (3beta-hydroxylating), encoded by WP_000004062.1.
- 2-Oxoglutarate + Gibberellin 20 + O2 -> CO2 + Gibberellin 1 + Succinate in the cytosol. (Gibberellin-20),2-oxoglutarate:oxygen oxidoreductase (3beta-hydroxylating), encoded by WP_000004062.1.

Heparan sulfate degradation
- H2O + Lactulose -> D-Fructose + D-Galactose in the cytosol. B-galactosidase (Lactulose), encoded by 1169403.3.3379_12.peg or 1169403.3.341_12.peg.

tRNA Charging
- L-Glutamyl-tRNA(Glu) + H+ + NADPH -> L-Glutamate 1-semialdehyde + NADP+ + tRNA (Glu) in the cytosol. glutamyl-tRNA reductase (EC 1.2.1.70), encoded by WP_001350855.1 or WKW_RS17895.
- ATP + L-glutamate + tRNA (Glu) -> AMP + L-Glutamyl-tRNA(Glu) + Diphosphate in the cytosol. Glutamyl-tRNA synthetase (EC 6.1.1.17), encoded by WKW_RS11705.

Glycosphingolipid metabolism
- gibberellin A1(1-) + H2O -> GA2 + D-Galactose in the cytosol. Beta-Galactosidase (EC 3.2.1.23), encoded by WP_000177872.1 or WKW_RS22280.

Arachidonic acid metabolism
- 5(S)-HPETE(1-) + 2 Reduced glutathione -> 5(S)-HETE + Oxidized glutathione + H2O in the cytosol. Glutathione Peroxidase (EC 1.11.1.9), encoded by WKW_RS15685 or WP_001154199.1.

Bile acid synthesis
- 3a,7a-Dihydroxy-5b-24-oxocholestanoyl-CoA + CoA -> chenodeoxycholoyl coenzyme a + Propanoyl-CoA in the cytosol. Propanoyl Coenzyme A C-Acyltransferase cytosolic, encoded by WKW_RS22290 or WP_001350624.1.
- NAD+ + 5beta-cholestane-3alpha,7alpha,26-triol <-> H+ + NADH + 3alpha,7alpha-dihydroxy-5beta-cholestan-26-al in the cytosol. Alcohol Dehydrogenase Bile Acid Biosynthesis, encoded by WP_000234743.1 or WKW_RS17750 or WKW_RS03815 or WP_000135343.1 or WKW_RS16635 or WKW_RS20555 or WP_001058819.1 or WP_001468551.1 or WKW_RS01715 or WKW_RS05270 or WP_000645197.1 or WKW_RS22345.

Histone phosphorylation
- Protein serine <-> [Protein]-D-serine in the cytosol. [Protein]-L-serine epimerase, encoded by WKW_RS03335 or WP_000201829.1.
- ATP + Protein histidine -> ADP + H+ + Protein N-pros-phosphohistidine in the cytosol. ATP:protein-L-histidine N(pi)-phosphotransferase, encoded by WP_000095707.1 or WKW_RS22145 or WKW_RS12405 or WKW_RS07685.

Limonene and pinene degradation
- cis-2-Methyl-5-isopropylhexa-2,5-dienal + H2O + NAD+ <-> cis-2-Methyl-5-isopropylhexa-2,5-dienoic acid + 2 H+ + NADH in the cytosol. cis-2-Methyl-5-isopropylhexa-2,5-dienal dehydrogenase, encoded by WP_000799949.1 or WP_001289178.1 or WKW_RS06160.
- H2O + NAD+ + trans-2-Methyl-5-isopropylhexa-2,5-dienal <-> 2 H+ + NADH + trans-2-Methyl-5-isopropylhexa-2,5-dienoic acid in the cytosol. trans-2-Methyl-5-isopropylhexa-2,5-dienal dehydrogenase, encoded by WP_000799949.1 or WP_001289178.1 or WKW_RS06160.

Naphthalene degradation
- 2-Methylnaphthalene + Fumarate -> Naphthyl-2-methyl-succinic acid in the cytosol. Spore photoproduct lyase (EC 4.1.99.-), encoded by WP_001076989.1.
- Naphthyl-2-methyl-succinic acid + Succinyl-CoA <-> Naphthyl-2-methyl-succinyl-CoA + Succinate in the cytosol. Acetyl-CoA:acetoacetyl-CoA transferase, alpha subunit (EC 2.8.3.8) (EC 2.8.3.-), encoded by (WKW_RS02910 or WKW_RS15765 or WKW_RS12760) and (WKW_RS12755 or WKW_RS15765 or WKW_RS02910).

D-Arginine and D-ornithine metabolism
- Ornithine <-> D-ornithinium(1+) in the cytosol. Ornithine racemase, encoded by WKW_RS12190 or WKW_RS03955.

Cyanoamino acid metabolism
- (Z)-Phenylacetaldehyde oxime <-> Benzyl cyanide + H2O in the cytosol. (Z)-phenylacetaldehyde-oxime hydro-lyase, encoded by WKW_RS02895 or WP_000197868.1 or WKW_RS18015.

CoA catabolism
- H2O + pantetheine -> cysteaminium + (R)-Pantothenate in the cytosol. (R)-Pantetheine Amidohydrolase (EC 3.5.1.92), encoded by WKW_RS15535 or WP_000368521.1.
- N-[(R)-pantothenoyl]-L-cysteinate + ATP <-> N-((R)-4-Phosphopantothenoyl)-L-cysteine + ADP + H+ in the cytosol. ATP:Pantothenate 4-Phosphotransferase (EC 2.7.1.33), encoded by WKW_RS03320.

Lipoate metabolism
- ATP + Lipoate <-> lipoyl-AMP(1-) + Diphosphate in the cytosol. RE1944 (EC 2.3.1.65), encoded by WKW_RS00875.

Phosphatidylinositol phosphate metabolism
- H2O + 1-phosphatidyl-1D-myo-inositol 3-phosphate(3-) <-> 1-phosphatidyl-1D-myo-inositol(1-) + phosphate in the cytosol. RE3270C, encoded by WP_000106823.1.

Isoquinoline alkaloid biosynthesis
- 1,2-Dehydroreticulinium + NADPH <-> NADP+ + (R)-Reticuline in the cytosol. (R)-reticuline:NADP+ oxidoreductase, encoded by WKW_RS05760.
- S-Adenosyl-L-methionine + Phospholipid olefinic fatty acid <-> S-Adenosyl-L-homocysteine + H+ + Phospholipid methylene fatty acid in the cytosol. S-Adenosyl-L-methionine:unsaturated-phospholipid methyltransferase, encoded by WKW_RS04010.

Carbon fixation in photosynthetic organisms
- H2O + Sedoheptulose 1,7-bisphosphate -> phosphate + Sedoheptulose 7-phosphate in the cytosol. Sedoheptulose 1,7-bisphosphate 1-phosphohydrolase, encoded by WKW_RS13950.